A KEGG organism pathway
Organism: Vibrio sp. HB236076 (Prokaryotes > Bacteria > other Gammaproteobacteria > Vibrio)
The steps and any description are KEGG's general ones. This genome's genes are matched to them by orthology.
Only part of this genome's gene assignments is listed here. (part 6 of 6)

Further reactions
- 7,8-Diaminononanoate <=> 8-Amino-7-(carboxyamino)nonanoate. 7,8-Diaminononanoate + CO2 <=> 8-Amino-7-(carboxyamino)nonanoate (R12933, EC 6.3.3.3). Catalysed by dethiobiotin synthetase: bioD.
- 3-Hydroxypimeloyl-CoA <=> 3-Oxopimeloyl-CoA. 3-Hydroxypimeloyl-CoA + NAD+ <=> 3-Oxopimeloyl-CoA + NADH + H+ (R05305, EC 1.1.1.35). Catalysed by 3-hydroxyacyl-CoA dehydrogenase / enoyl-CoA hydratase / 3-hydroxybutyryl-CoA epimerase: fadJ; 3-hydroxyacyl-CoA dehydrogenase / enoyl-CoA hydratase / 3-hydroxybutyryl-CoA epimerase / enoyl-CoA isomerase: fadB.
- 3-Oxopimeloyl-CoA <=> Glutaryl-CoA. 3-Oxopimeloyl-CoA + CoA <=> Glutaryl-CoA + Acetyl-CoA (R05586, EC 2.3.1.16). Catalysed by acetyl-CoA acyltransferase: fadA, fadI.
- Biotin <=> Biotinyl-5'-AMP. ATP + Biotin <=> Diphosphate + Biotinyl-5'-AMP (R01074, EC 6.3.4.15). Catalysed by BirA family transcriptional regulator, biotin operon repressor / biotin---[acetyl-CoA-carboxylase] ligase: birA (AB0763_12450).
- Biotinyl-5'-AMP <=> Holo-[carboxylase]. Biotinyl-5'-AMP + Apo-[carboxylase] <=> AMP + Holo-[carboxylase] (R05145, EC 6.3.4.15). Catalysed by BirA family transcriptional regulator, biotin operon repressor / biotin---[acetyl-CoA-carboxylase] ligase: birA.
- Urea-1-carboxylate <=> CO2. Urea-1-carboxylate + H2O <=> 2 CO2 + 2 Ammonia (R00005, EC 3.5.1.54). Catalysed by allophanate hydrolase: atzF (AB0763_10405).
- Urea <=> HCO3-. Urea + 2 H2O <=> HCO3- + 2 Ammonia (R13420, EC 3.5.1.5). Catalysed by urease subunit alpha: ureC (AB0763_15875).
- HCO3- <=> CO2. HCO3- + H+ <=> CO2 + H2O (R10092, EC 4.2.1.1). Catalysed by carbonic anhydrase: can (AB0763_11050).
- Maltose <=> D-Glucose. Amylose + n D-Glucose <=> n Maltose (R05196, EC 2.4.1.25). Catalysed by 4-alpha-glucanotransferase: malQ.
- Tetrahydrobiopterin <=> 7,8-Dihydrobiopterin. Tetrahydrobiopterin + NADP+ <=> 7,8-Dihydrobiopterin + NADPH + H+ (R11765, EC 1.5.1.3). Catalysed by dihydrofolate reductase: folA.
- S-(Hydroxymethyl)glutathione <=> S-Formylglutathione. S-(Hydroxymethyl)glutathione + NAD+ <=> S-Formylglutathione + NADH + H+ (R06983, EC 1.1.1.284). Catalysed by S-(hydroxymethyl)glutathione dehydrogenase / alcohol dehydrogenase: AB0763_14695.
- S-Formylglutathione <=> Formate. S-Formylglutathione + H2O <=> Formate + Glutathione (R00527, EC 3.1.2.12). Catalysed by S-formylglutathione hydrolase: fghA (AB0763_14700).
- Trimethylamine N-oxide <=> Dimethylamine. Trimethylamine N-oxide <=> Dimethylamine + Formaldehyde (R02512, EC 4.1.2.32). Catalysed by trimethylamine-oxide aldolase: AB0763_13415.
- Molybdoenzyme molybdenum cofactor <=> Guanylyl molybdenum cofactor. Molybdoenzyme molybdenum cofactor + GTP <=> Guanylyl molybdenum cofactor + Diphosphate (R11581, EC 2.7.7.77). Catalysed by molybdenum cofactor guanylyltransferase: mobA (AB0763_06975).
- Ureidoacrylate <=> Aminoacrylate. Ureidoacrylate + H2O <=> Aminoacrylate + Carbamate (R09980, EC 3.5.1.110). Catalysed by ureidoacrylate peracid hydrolase: rutB.
- Propanoate <=> Propanoyl-CoA. ATP + Propanoate + CoA <=> AMP + Diphosphate + Propanoyl-CoA (R00925, EC 6.2.1.1). Catalysed by acetyl-CoA synthetase: acs.
- D-Tagatose 6-phosphate <=> D-Tagatose 1,6-bisphosphate. D-Tagatose 6-phosphate + ATP <=> D-Tagatose 1,6-bisphosphate + ADP (R03236, EC 2.7.1.11). Catalysed by 6-phosphofructokinase 1: pfkA.
- D-Tagatose 6-phosphate <=> D-Tagatose 1,6-bisphosphate. CTP + D-Tagatose 6-phosphate <=> CDP + D-Tagatose 1,6-bisphosphate (R03237, EC 2.7.1.11). Catalysed by 6-phosphofructokinase 1: pfkA.
- D-Tagatose 6-phosphate <=> D-Tagatose 1,6-bisphosphate. UTP + D-Tagatose 6-phosphate <=> UDP + D-Tagatose 1,6-bisphosphate (R03238, EC 2.7.1.11). Catalysed by 6-phosphofructokinase 1: pfkA.
- D-Tagatose 6-phosphate <=> D-Tagatose 1,6-bisphosphate. ITP + D-Tagatose 6-phosphate <=> IDP + D-Tagatose 1,6-bisphosphate (R03239, EC 2.7.1.11). Catalysed by 6-phosphofructokinase 1: pfkA.
- myo-Inositol 4-phosphate <=> myo-Inositol. myo-Inositol 4-phosphate + H2O <=> myo-Inositol + Orthophosphate (R01186, EC 3.1.3.25). Catalysed by myo-inositol-1(or 4)-monophosphatase: AB0763_05145.
- Carboxyspermidine <=> Spermidine. Carboxyspermidine <=> Spermidine + CO2 (R09081, EC 4.1.1.96). Catalysed by carboxynorspermidine decarboxylase: nspC.
- 3,4-Dihydroxymandelaldehyde <=> 3,4-Dihydroxyphenylethyleneglycol. 3,4-Dihydroxyphenylethyleneglycol + NAD+ <=> 3,4-Dihydroxymandelaldehyde + NADH + H+ (R04880, EC 1.1.1.1). Catalysed by S-(hydroxymethyl)glutathione dehydrogenase / alcohol dehydrogenase: AB0763_14695; acetaldehyde dehydrogenase / alcohol dehydrogenase: adhE.
- Creatinine <=> N-Methylhydantoin. Creatinine + H2O <=> N-Methylhydantoin + Ammonia (R02922, EC 3.5.4.21). Catalysed by cytosine/creatinine deaminase: codA.
- L-Glutamate 5-semialdehyde <=> L-Glutamate. L-Glutamate 5-semialdehyde + NAD+ + H2O <=> L-Glutamate + NADH + H+ (R00245, EC 1.2.1.88). Catalysed by RHH-type transcriptional regulator, proline utilization regulon repressor / proline dehydrogenase / delta 1-pyrroline-5-carboxylate dehydrogenase: putA.
- 3'-Phosphoadenylyl sulfate <=> Adenylyl sulfate. 3'-Phosphoadenylyl sulfate + H2O <=> Adenylyl sulfate + Orthophosphate (R00508, EC 3.1.3.7). Catalysed by 3'(2'), 5'-bisphosphate nucleotidase: cysQ (AB0763_00565).
- Raffinose <=> Melibiose. Raffinose + H2O <=> Melibiose + D-Fructose (R02410, EC 3.2.1.26). Catalysed by beta-fructofuranosidase: AB0763_01785.
- Stachyose <=> D-Gal alpha 1->6D-Gal alpha 1->6D-Glucose. Stachyose + H2O <=> D-Gal alpha 1->6D-Gal alpha 1->6D-Glucose + D-Fructose (R03635, EC 3.2.1.26). Catalysed by beta-fructofuranosidase: AB0763_01785.
- sn-Glycerol 3-phosphate <=> Glycerone phosphate. sn-Glycerol 3-phosphate + NAD+ <=> Glycerone phosphate + NADH + H+ (R00842, EC 1.1.1.94). Catalysed by glycerol-3-phosphate dehydrogenase (NAD(P)+): gpsA (AB0763_00910).
- sn-Glycerol 3-phosphate <=> Glycerone phosphate. sn-Glycerol 3-phosphate + NADP+ <=> Glycerone phosphate + NADPH + H+ (R00844, EC 1.1.1.94). Catalysed by glycerol-3-phosphate dehydrogenase (NAD(P)+): gpsA.
- sn-Glycerol 3-phosphate <=> Glycerol. ATP + Glycerol <=> ADP + sn-Glycerol 3-phosphate (R00847, EC 2.7.1.30). Catalysed by glycerol kinase: glpK (AB0763_04060).
- sn-Glycerol 3-phosphate <=> Glycerone phosphate. sn-Glycerol 3-phosphate + FAD <=> Glycerone phosphate + FADH2 (R00848, EC 1.1.5.3). Catalysed by glycerol-3-phosphate dehydrogenase: glpD (AB0763_04050).
- sn-Glycerol 3-phosphate <=> 1-Acyl-sn-glycerol 3-phosphate. Acyl phosphate + sn-Glycerol 3-phosphate <=> 1-Acyl-sn-glycerol 3-phosphate + Orthophosphate (R12241, EC 2.3.1.275). Catalysed by acyl phosphate:glycerol-3-phosphate acyltransferase: plsY (AB0763_03250).
- N-Acetyl-D-glucosamine 6-phosphate <=> D-Glucosamine 6-phosphate. N-Acetyl-D-glucosamine 6-phosphate + H2O <=> D-Glucosamine 6-phosphate + Acetate (R02059, EC 3.5.1.25). Catalysed by N-acetylglucosamine-6-phosphate deacetylase: nagA (AB0763_09285).
- N-Acetyl-D-glucosamine 6-phosphate <=> N-Acetylmuramic acid 6-phosphate. (R)-Lactate + N-Acetyl-D-glucosamine 6-phosphate <=> N-Acetylmuramic acid 6-phosphate + H2O (R08555, EC 4.2.1.126). Catalysed by N-acetylmuramic acid 6-phosphate etherase: murQ (AB0763_03830).
- Ethanolamine <=> Acetaldehyde. Ethanolamine <=> Acetaldehyde + Ammonia (R00749, EC 4.3.1.7). Catalysed by ethanolamine ammonia-lyase small subunit: eutC (AB0763_05225).
- CDP-diacylglycerol <=> Phosphatidylglycerophosphate. CDP-diacylglycerol + sn-Glycerol 3-phosphate <=> CMP + Phosphatidylglycerophosphate (R01801, EC 2.7.8.5). Catalysed by CDP-diacylglycerol---glycerol-3-phosphate 3-phosphatidyltransferase: pgsA (AB0763_07585).
- Phosphatidylglycerophosphate <=> Phosphatidylglycerol. Phosphatidylglycerophosphate + H2O <=> Phosphatidylglycerol + Orthophosphate (R02029, EC 3.1.3.27). Catalysed by phosphatidylglycerophosphatase A: pgpA (AB0763_10175).
- Cardiolipin <=> Phosphatidylglycerol. 2 Phosphatidylglycerol <=> Cardiolipin + Glycerol (R07390, EC 2.7.8.-). Catalysed by cardiolipin synthase A/B: cls (AB0763_07995).
- D-Glucose 6-phosphate <=> D-Fructose 6-phosphate (R00771, EC 5.3.1.9). Catalysed by glucose-6-phosphate isomerase: pgi.
- Glutathione <=> Cys-Gly. Glutathione + H2O <=> Cys-Gly + L-Glutamate (R00494, EC 3.4.19.13). Catalysed by gamma-glutamyltranspeptidase / glutathione hydrolase: ggt (AB0763_12905).
- Cys-Gly <=> Glycine + L-Cysteine. Cys-Gly + H2O <=> L-Cysteine + Glycine (R00899, EC 3.4.11.1, 3.4.11.2, 3.4.11.23). Catalysed by leucyl aminopeptidase: pepA (AB0763_01530); aminopeptidase N: pepN (AB0763_06870); PepB aminopeptidase: pepB (AB0763_10645).
- Glutathione <=> (5-L-Glutamyl)-L-amino acid. Glutathione + L-Amino acid <=> Cys-Gly + (5-L-Glutamyl)-L-amino acid (R01262, EC 2.3.2.2). Catalysed by gamma-glutamyltranspeptidase / glutathione hydrolase: ggt.
- R-S-Glutathione <=> R-S-Cysteinylglycine. R-S-Glutathione + H2O <=> R-S-Cysteinylglycine + L-Glutamate (R03916, EC 2.3.2.2). Catalysed by gamma-glutamyltranspeptidase / glutathione hydrolase: ggt.
- R-S-Cysteinylglycine <=> S-Substituted L-cysteine. R-S-Cysteinylglycine + H2O <=> S-Substituted L-cysteine + Glycine (R04951, EC 3.4.11.1, 3.4.11.2, 3.4.11.23). Catalysed by leucyl aminopeptidase: pepA; aminopeptidase N: pepN; PepB aminopeptidase: pepB.
- Glutathione disulfide <=> Glutathione. 2 Glutathione + NADP+ <=> Glutathione disulfide + NADPH + H+ (R00115, EC 1.8.1.7). Catalysed by glutathione reductase (NADPH): gorA (AB0763_00270).
- Glutathione disulfide <=> Glutathione. 2 Glutathione + ROOH <=> Glutathione disulfide + H2O + ROH (R12578, EC 1.11.1.27). Catalysed by glutaredoxin/glutathione-dependent peroxiredoxin: AB0763_09185.
- L-Asparagine <=> L-Aspartate. L-Asparagine + H2O <=> L-Aspartate + Ammonia (R00485, EC 3.5.1.1). Catalysed by L-asparaginase: AB0763_02965, ansA (AB0763_05060).
- L-Asparagine <=> L-Aspartate. ATP + L-Aspartate + L-Glutamine + H2O <=> AMP + Diphosphate + L-Asparagine + L-Glutamate (R00578, EC 6.3.5.4). Catalysed by asparagine synthase (glutamine-hydrolysing): asnB (AB0763_09525).
- ITP <=> IDP. ITP + H2O <=> IDP + Orthophosphate (R00719, EC 3.6.1.73). Catalysed by inosine/xanthosine triphosphatase: yjjX (AB0763_03875).
- ITP <=> IMP. ITP + H2O <=> IMP + Diphosphate (R00720, EC 3.6.1.66, 3.6.1.8). Catalysed by nucleoside triphosphate diphosphatase: mazG.
- ITP <=> IDP. ATP + IDP <=> ADP + ITP (R00722, EC 2.7.4.6). Catalysed by nucleoside-diphosphate kinase: ndk.
- Ethanol <=> Acetaldehyde. Ethanol + NAD+ <=> Acetaldehyde + NADH + H+ (R00754, EC 1.1.1.1). Catalysed by S-(hydroxymethyl)glutathione dehydrogenase / alcohol dehydrogenase: AB0763_14695; acetaldehyde dehydrogenase / alcohol dehydrogenase: adhE.
- D-Ribose <=> D-Ribose 5-phosphate. ATP + D-Ribose <=> ADP + D-Ribose 5-phosphate (R01051, EC 2.7.1.15). Catalysed by ribokinase: rbsK (AB0763_13670).
- ADP-ribose <=> D-Ribose 5-phosphate. ADP-ribose + H2O <=> AMP + D-Ribose 5-phosphate (R01054, EC 3.6.1.13, 3.6.1.-). Catalysed by ADP-ribose diphosphatase: nudF (AB0763_03320); ADP compounds hydrolase: nudE (AB0763_00570).
- Butanal <=> Butanoyl-CoA. Butanal + CoA + NAD+ <=> Butanoyl-CoA + NADH + H+ (R01172, EC 1.2.1.10). Catalysed by acetaldehyde dehydrogenase / alcohol dehydrogenase: adhE.
- 5-Methylcytosine <=> Thymine. 5-Methylcytosine + H2O <=> Thymine + Ammonia (R01411, EC 3.5.4.1). Catalysed by cytosine/creatinine deaminase: codA.
- Cob(I)alamin <=> Cobamide coenzyme. ATP + Cob(I)alamin <=> Triphosphate + Cobamide coenzyme (R01492, EC 2.5.1.17). Catalysed by cob(I)alamin adenosyltransferase: cobO.
- Deoxycytidine <=> dCMP. dCMP + H2O <=> Deoxycytidine + Orthophosphate (R01664, EC 3.1.3.5, 3.1.3.89, 3.1.3.-). Catalysed by 5'/3'-nucleotidase: surE; 5'-deoxynucleotidase: yfbR; pyrimidine 5'-nucleotidase: yjjG.
- Pyridoxal <=> Pyridoxamine. Pyridoxamine + H2O + Oxygen <=> Pyridoxal + Ammonia + Hydrogen peroxide (R01710, EC 1.4.3.5). Catalysed by pyridoxamine 5'-phosphate oxidase: pdxH.
- Pyridoxal <=> Pyridoxine. Pyridoxine + Oxygen <=> Pyridoxal + Hydrogen peroxide (R01711, EC 1.4.3.5). Catalysed by pyridoxamine 5'-phosphate oxidase: pdxH.
- O-Acetyl-L-homoserine <=> L-Homoserine. Acetyl-CoA + L-Homoserine <=> CoA + O-Acetyl-L-homoserine (R01776, EC 2.3.1.31). Catalysed by homoserine O-succinyltransferase/O-acetyltransferase: metA.
- O-Acetyl-L-homoserine <=> L-Homocysteine. O-Acetyl-L-homoserine + Thiosulfate + Thioredoxin + H+ <=> L-Homocysteine + Sulfite + Thioredoxin disulfide + Acetate (R02026). Catalysed by cystathionine gamma-synthase: AB0763_02110.
- Nicotinamide-beta-riboside <=> Nicotinamide. Nicotinamide-beta-riboside + Orthophosphate <=> Nicotinamide + alpha-D-Ribose 1-phosphate (R02294, EC 2.4.2.1). Catalysed by purine-nucleoside phosphorylase: deoD.
- Nicotinamide-beta-riboside <=> Nicotinamide D-ribonucleotide. Nicotinamide D-ribonucleotide + H2O <=> Nicotinamide-beta-riboside + Orthophosphate (R02323, EC 3.1.3.5). Catalysed by 5'/3'-nucleotidase: surE.
- Nicotinamide D-ribonucleotide <=> NAD+. NAD+ + H2O <=> AMP + Nicotinamide D-ribonucleotide (R00103, EC 3.6.1.22, 3.6.1.9). Catalysed by NAD+ diphosphatase: nudC; nucleoside triphosphate diphosphatase: mazG.
- Deoxycytidine <=> Deoxyuridine. Deoxycytidine + H2O <=> Deoxyuridine + Ammonia (R02485, EC 3.5.4.5). Catalysed by cytidine deaminase: cdd.
- Deoxyuridine <=> dUMP. dUMP + H2O <=> Deoxyuridine + Orthophosphate (R02102, EC 3.1.3.5, 3.1.3.89, 3.1.3.-). Catalysed by 5'/3'-nucleotidase: surE; 5'-deoxynucleotidase: yfbR; pyrimidine 5'-nucleotidase: yjjG.
- Deoxyuridine <=> Uracil. Deoxyuridine + Orthophosphate <=> Uracil + 2-Deoxy-D-ribose 1-phosphate (R02484, EC 2.4.2.3, 2.4.2.4, 2.4.2.1). Catalysed by uridine phosphorylase: udp; thymidine phosphorylase: deoA; purine-nucleoside phosphorylase: deoD.
- (R)-S-Lactoylglutathione <=> Methylglyoxal. (R)-S-Lactoylglutathione <=> Glutathione + Methylglyoxal (R02530, EC 4.4.1.5). Catalysed by lactoylglutathione lyase: gloA (AB0763_08655).
- beta-D-Fructose 6-phosphate <=> alpha-D-Glucose 6-phosphate. alpha-D-Glucose 6-phosphate <=> beta-D-Fructose 6-phosphate (R02740, EC 5.3.1.9). Catalysed by glucose-6-phosphate isomerase: pgi.
- 2-Deoxy-D-ribose 5-phosphate <=> D-Glyceraldehyde 3-phosphate. 2-Deoxy-D-ribose 5-phosphate <=> D-Glyceraldehyde 3-phosphate + Acetaldehyde (R01066, EC 4.1.2.4). Catalysed by deoxyribose-phosphate aldolase: deoC (AB0763_10705).
- 2-Deoxy-D-ribose 5-phosphate <=> Deoxyribose. 2-Deoxy-D-ribose 5-phosphate + ADP <=> Deoxyribose + ATP (R02750, EC 2.7.1.15). Catalysed by ribokinase: rbsK.
- (3R)-3-Hydroxyacyl-[acyl-carrier protein] <=> trans-2,3-Dehydroacyl-[acyl-carrier protein]. (3R)-3-Hydroxyacyl-[acyl-carrier protein] <=> trans-2,3-Dehydroacyl-[acyl-carrier protein] + H2O (R10208, EC 4.2.1.59). Catalysed by 3-hydroxyacyl-[acyl-carrier protein] dehydratase / trans-2-decenoyl-[acyl-carrier protein] isomerase: fabA; 3-hydroxyacyl-[acyl-carrier-protein] dehydratase: fabZ.
- UDP-N-acetylmuramoyl-L-alanine <=> UDP-N-acetylmuramoyl-L-alanyl-D-glutamate. ATP + UDP-N-acetylmuramoyl-L-alanine + D-Glutamate <=> ADP + Orthophosphate + UDP-N-acetylmuramoyl-L-alanyl-D-glutamate (R02783, EC 6.3.2.9). Catalysed by UDP-N-acetylmuramoylalanine--D-glutamate ligase: murD (AB0763_03450).
- UDP-N-acetylmuramoyl-L-alanyl-gamma-D-glutamyl-L-lysine <=> UDPMurNAc(oyl-L-Ala-D-gamma-Glu-L-Lys-D-Ala-D-Ala). ATP + UDP-N-acetylmuramoyl-L-alanyl-gamma-D-glutamyl-L-lysine + D-Alanyl-D-alanine <=> ADP + Orthophosphate + UDPMurNAc(oyl-L-Ala-D-gamma-Glu-L-Lys-D-Ala-D-Ala) (R04573, EC 6.3.2.10). Catalysed by UDP-N-acetylmuramoyl-tripeptide--D-alanyl-D-alanine ligase: murF.
- UDPMurNAc(oyl-L-Ala-D-gamma-Glu-L-Lys-D-Ala-D-Ala) <=> MurAc(oyl-L-Ala-D-gamma-Glu-L-Lys-D-Ala-D-Ala)-diphospho-undecaprenol. UDPMurNAc(oyl-L-Ala-D-gamma-Glu-L-Lys-D-Ala-D-Ala) + di-trans,poly-cis-Undecaprenyl phosphate <=> UMP + MurAc(oyl-L-Ala-D-gamma-Glu-L-Lys-D-Ala-D-Ala)-diphospho-undecaprenol (R05629, EC 2.7.8.13). Catalysed by phospho-N-acetylmuramoyl-pentapeptide-transferase: mraY.
- MurAc(oyl-L-Ala-D-gamma-Glu-L-Lys-D-Ala-D-Ala)-diphospho-undecaprenol <=> Undecaprenyl-diphospho-N-acetylmuramoyl-(N-acetylglucosamine)-L-alanyl-gamma-D-glutamyl-L-lysyl-D-alanyl-D-alanine. MurAc(oyl-L-Ala-D-gamma-Glu-L-Lys-D-Ala-D-Ala)-diphospho-undecaprenol + UDP-N-acetyl-alpha-D-glucosamine <=> Undecaprenyl-diphospho-N-acetylmuramoyl-(N-acetylglucosamine)-L-alanyl-gamma-D-glutamyl-L-lysyl-D-alanyl-D-alanine + UDP (R05662, EC 2.4.1.227). Catalysed by UDP-N-acetylglucosamine--N-acetylmuramyl-(pentapeptide) pyrophosphoryl-undecaprenol N-acetylglucosamine transferase: murG.
- Pantetheine <=> Pantetheine 4'-phosphate. ATP + Pantetheine <=> ADP + Pantetheine 4'-phosphate (R02971, EC 2.7.1.33). Catalysed by type I pantothenate kinase: coaA.
- UDP-N-acetylmuramoyl-L-alanine <=> UDP-N-acetylmuramate. ATP + UDP-N-acetylmuramate + L-Alanine <=> ADP + Orthophosphate + UDP-N-acetylmuramoyl-L-alanine (R03193, EC 6.3.2.8). Catalysed by UDP-N-acetylmuramate--alanine ligase: murC (AB0763_03470).
- O-Acetyl-L-homoserine <=> L-Cystathionine. O-Acetyl-L-homoserine + L-Cysteine <=> L-Cystathionine + Acetate (R03217, EC 2.5.1.48). Catalysed by cystathionine gamma-synthase: AB0763_02110.
- 2',3'-Cyclic AMP <=> 3'-AMP. 2',3'-Cyclic AMP + H2O <=> 3'-AMP (R03537, EC 3.1.4.16). Catalysed by 2',3'-cyclic-nucleotide 2'-phosphodiesterase / 3'-nucleotidase: cpdB (AB0763_10400).
- 3'-AMP <=> Adenosine. 3'-AMP + H2O <=> Adenosine + Orthophosphate (R01562, EC 3.1.3.6). Catalysed by 2',3'-cyclic-nucleotide 2'-phosphodiesterase / 3'-nucleotidase: cpdB; 5'/3'-nucleotidase: surE.
- 2',3'-Cyclic UMP <=> 3'-UMP. 2',3'-Cyclic UMP + H2O <=> 3'-UMP (R03538, EC 3.1.4.16). Catalysed by 2',3'-cyclic-nucleotide 2'-phosphodiesterase / 3'-nucleotidase: cpdB.
- 3'-UMP <=> Uridine. 3'-UMP + H2O <=> Uridine + Orthophosphate (R01877, EC 3.1.3.6). Catalysed by 2',3'-cyclic-nucleotide 2'-phosphodiesterase / 3'-nucleotidase: cpdB; 5'/3'-nucleotidase: surE.
- Carbamate <=> Carbamoyl phosphate. ATP + Carbamate <=> ADP + Carbamoyl phosphate (R01395, EC 6.3.5.5). Catalysed by carbamoyl-phosphate synthase large subunit: carB; carbamoyl-phosphate synthase small subunit: carA.
- L-Selenocysteine <=> L-Alanine + Hydrogen selenide. L-Selenocysteine + Reduced acceptor <=> Hydrogen selenide + L-Alanine + Acceptor (R03599, EC 4.4.1.16). Catalysed by cysteine desulfurase / selenocysteine lyase: AB0763_07085.
- Glutaminyl-tRNA <=> L-Glutamine. ATP + L-Glutamine + tRNA(Gln) <=> AMP + Diphosphate + Glutaminyl-tRNA (R03652, EC 6.1.1.18). Catalysed by glutaminyl-tRNA synthetase: glnS (AB0763_09510).
- Phylloquinone <=> Phylloquinol. Phylloquinone + NADH + H+ <=> Phylloquinol + NAD+ (R03816, EC 1.6.5.2). Catalysed by NAD(P)H dehydrogenase (quinone): wrbA.
- 2',3'-Cyclic CMP <=> 3'-CMP. 2',3'-Cyclic CMP + H2O <=> 3'-CMP (R03929, EC 3.1.4.16). Catalysed by 2',3'-cyclic-nucleotide 2'-phosphodiesterase / 3'-nucleotidase: cpdB.
- 3'-CMP <=> Cytidine. 3'-CMP + H2O <=> Cytidine + Orthophosphate (R02370, EC 3.1.3.6). Catalysed by 2',3'-cyclic-nucleotide 2'-phosphodiesterase / 3'-nucleotidase: cpdB; 5'/3'-nucleotidase: surE.
- 3-Hydroxyisovaleryl-CoA <=> 3-Methylcrotonyl-CoA. 3-Hydroxyisovaleryl-CoA <=> 3-Methylcrotonyl-CoA + H2O (R04137, EC 4.2.1.17). Catalysed by 3-hydroxyacyl-CoA dehydrogenase / enoyl-CoA hydratase / 3-hydroxybutyryl-CoA epimerase: fadJ; 3-hydroxyacyl-CoA dehydrogenase / enoyl-CoA hydratase / 3-hydroxybutyryl-CoA epimerase / enoyl-CoA isomerase: fadB.
- 2-Aminoethylphosphonate <=> Phosphonoacetaldehyde. 2-Aminoethylphosphonate + Pyruvate <=> Phosphonoacetaldehyde + L-Alanine (R04152, EC 2.6.1.37). Catalysed by 2-aminoethylphosphonate-pyruvate transaminase: phnW (AB0763_16430).
- (2S,3S)-3-Hydroxy-2-methylbutanoyl-CoA <=> 2-Methylacetoacetyl-CoA. (2S,3S)-3-Hydroxy-2-methylbutanoyl-CoA + NAD+ <=> 2-Methylacetoacetyl-CoA + NADH + H+ (R04203, EC 1.1.1.35). Catalysed by 3-hydroxyacyl-CoA dehydrogenase / enoyl-CoA hydratase / 3-hydroxybutyryl-CoA epimerase: fadJ; 3-hydroxyacyl-CoA dehydrogenase / enoyl-CoA hydratase / 3-hydroxybutyryl-CoA epimerase / enoyl-CoA isomerase: fadB.
- (2S,3S)-3-Hydroxy-2-methylbutanoyl-CoA <=> 2-Methylbut-2-enoyl-CoA. (2S,3S)-3-Hydroxy-2-methylbutanoyl-CoA <=> 2-Methylbut-2-enoyl-CoA + H2O (R04204, EC 4.2.1.17). Catalysed by 3-hydroxyacyl-CoA dehydrogenase / enoyl-CoA hydratase / 3-hydroxybutyryl-CoA epimerase: fadJ; 3-hydroxyacyl-CoA dehydrogenase / enoyl-CoA hydratase / 3-hydroxybutyryl-CoA epimerase / enoyl-CoA isomerase: fadB.
- L-Selenocysteine <=> L-Selenocystathionine. O-Phosphorylhomoserine + L-Selenocysteine <=> L-Selenocystathionine + Orthophosphate (R04944, EC 2.5.1.48). Catalysed by cystathionine gamma-synthase: AB0763_02110.
- Selenohomocysteine <=> L-Selenomethionine. Selenohomocysteine + 5-Methyltetrahydropteroyltri-L-glutamate <=> L-Selenomethionine + Tetrahydropteroyltri-L-glutamate (R09365, EC 2.1.1.13). Catalysed by 5-methyltetrahydrofolate--homocysteine methyltransferase: metH.
- L-Selenomethionine <=> Selenomethionyl-tRNA(Met). ATP + L-Selenomethionine + tRNA(Met) <=> AMP + Diphosphate + Selenomethionyl-tRNA(Met) (R04773, EC 6.1.1.10). Catalysed by methionyl-tRNA synthetase: metG (AB0763_08480).
- L-Selenocysteine <=> L-Selenocystathionine. O-Succinyl-L-homoserine + L-Selenocysteine <=> L-Selenocystathionine + Succinate (R04946, EC 2.5.1.48). Catalysed by cystathionine gamma-synthase: AB0763_02110.
- 2',3'-Cyclic GMP <=> Guanosine 3'-phosphate. 2',3'-Cyclic GMP + H2O <=> Guanosine 3'-phosphate (R05135, EC 3.1.4.16). Catalysed by 2',3'-cyclic-nucleotide 2'-phosphodiesterase / 3'-nucleotidase: cpdB.
- Guanosine 3'-phosphate <=> Guanosine. Guanosine 3'-phosphate + H2O <=> Guanosine + Orthophosphate (R02148, EC 3.1.3.6). Catalysed by 2',3'-cyclic-nucleotide 2'-phosphodiesterase / 3'-nucleotidase: cpdB; 5'/3'-nucleotidase: surE.
- trans-3-Chloroallyl aldehyde <=> trans-3-Chloro-2-propene-1-ol. trans-3-Chloro-2-propene-1-ol + NAD+ <=> trans-3-Chloroallyl aldehyde + NADH + H+ (R05233, EC 1.1.1.1). Catalysed by S-(hydroxymethyl)glutathione dehydrogenase / alcohol dehydrogenase: AB0763_14695; acetaldehyde dehydrogenase / alcohol dehydrogenase: adhE.
- cis-3-Chloroallyl aldehyde <=> cis-3-Chloro-2-propene-1-ol. cis-3-Chloro-2-propene-1-ol + NAD+ <=> cis-3-Chloroallyl aldehyde + NADH + H+ (R05234, EC 1.1.1.1). Catalysed by S-(hydroxymethyl)glutathione dehydrogenase / alcohol dehydrogenase: AB0763_14695; acetaldehyde dehydrogenase / alcohol dehydrogenase: adhE.
- Chloroacetic acid <=> Glycolate. Chloroacetic acid + H2O <=> Glycolate + Hydrochloric acid (R05287, EC 3.8.1.2). Catalysed by 2-haloacid dehalogenase: AB0763_00730.
- Reduced riboflavin <=> Riboflavin. Reduced riboflavin + NADP+ <=> Riboflavin + NADPH + H+ (R05707, EC 1.5.1.41). Catalysed by NAD(P)H-flavin reductase: fre.
- Reduced riboflavin <=> Riboflavin. Reduced riboflavin + NAD+ <=> Riboflavin + NADH + H+ (R09750, EC 1.5.1.41). Catalysed by NAD(P)H-flavin reductase: fre.
- 1D-chiro-Inositol <=> 1-Keto-D-chiro-inositol. 1D-chiro-Inositol + NAD+ <=> 1-Keto-D-chiro-inositol + NADH + H+ (R09951, EC 1.1.1.369). Catalysed by myo-inositol 2-dehydrogenase / D-chiro-inositol 1-dehydrogenase: iolG.
- L-Allothreonine <=> L-2-Amino-3-oxobutanoic acid. L-Allothreonine + NADP+ <=> L-2-Amino-3-oxobutanoic acid + NADPH + H+ (R10851, EC 1.1.1.381). Catalysed by 3-hydroxy acid dehydrogenase / malonic semialdehyde reductase: AB0763_14395.
- (S)-2-Aminobutanoate <=> gamma-L-Glutamyl-L-2-aminobutyrate. ATP + L-Glutamate + (S)-2-Aminobutanoate <=> ADP + Orthophosphate + gamma-L-Glutamyl-L-2-aminobutyrate (R10993, EC 6.3.2.2). Catalysed by glutamate---cysteine ligase: gshA.
- gamma-L-Glutamyl-L-2-aminobutyrate <=> Ophthalmate. ATP + gamma-L-Glutamyl-L-2-aminobutyrate + Glycine <=> ADP + Orthophosphate + Ophthalmate (R10994, EC 6.3.2.3). Catalysed by glutathione synthase: gshB.
- H. pylori KDO2-lipid IVA <=> Stearoyl-KDO2-lipid IVA. Octadecanoyl-[acyl-carrier protein] + H. pylori KDO2-lipid IVA <=> Stearoyl-KDO2-lipid IVA + Acyl-carrier protein (R12193, EC 2.3.1.-). Catalysed by Kdo2-lipid IVA lauroyltransferase/acyltransferase: lpxL.
- Acyl-[acyl-carrier protein] <=> Acyl phosphate. Acyl-[acyl-carrier protein] + Orthophosphate <=> Acyl phosphate + Acyl-carrier protein (R12240, EC 2.3.1.274). Catalysed by phosphate acyltransferase: plsX (AB0763_08420).
- Acyl-[acyl-carrier protein] + Malonyl-[acyl-carrier protein] <=> 3-Oxoacyl-[acyl-carrier protein] + CO2 + Acyl-carrier protein (R02768, EC 2.3.1.179, 2.3.1.41). Catalysed by 3-oxoacyl-[acyl-carrier-protein] synthase I: fabB; 3-oxoacyl-[acyl-carrier-protein] synthase II: fabF.

Other genes on the map
- cydX (AB0763_05955): cytochrome bd-I ubiquinol oxidase subunit X [K00424; EC 7.1.1.7]
- atpB (AB0763_13220): F-type H+-transporting ATPase subunit a [K02108]
- atpF (AB0763_13210): F-type H+-transporting ATPase subunit b [K02109]
- atpE (AB0763_13215): F-type H+-transporting ATPase subunit c [K02110]
- atpA (AB0763_13200): F-type H+/Na+-transporting ATPase subunit alpha [K02111; EC 7.1.2.2, 7.2.2.1]
- atpD (AB0763_13190): F-type H+/Na+-transporting ATPase subunit beta [K02112; EC 7.1.2.2, 7.2.2.1]
- atpH (AB0763_13205): F-type H+-transporting ATPase subunit delta [K02113]
- atpG (AB0763_13195): F-type H+-transporting ATPase subunit gamma [K02115]
- cyoC (AB0763_01740): cytochrome o ubiquinol oxidase subunit III [K02299]
- cyoC (AB0763_14920): cytochrome o ubiquinol oxidase subunit III [K02299]
- cyoD (AB0763_01745): cytochrome o ubiquinol oxidase subunit IV [K02300]
- cyoD (AB0763_14915): cytochrome o ubiquinol oxidase subunit IV [K02300]
- waaF (AB0763_12005): lipopolysaccharide heptosyltransferase II [K02843; EC 2.4.99.24]
- AB0763_12035: glycosyltransferase family 4 protein [K02844; EC 2.4.1.-]
- mtgA (AB0763_05375): peptidoglycan glycosyltransferase [K03814; EC 2.4.99.28]
- mrcB (AB0763_10995): penicillin-binding protein 1B [K05365; EC 2.4.99.28, 3.4.16.4]
- mrdA (AB0763_10025): penicillin-binding protein 2 [K05515; EC 3.4.16.4]
- AB0763_10040: serine hydrolase [K07258; EC 3.4.16.4]

Name of this pathway: Metabolic pathways - Vibrio sp. HB236076
KEGG pathway vih01100

Modules complete in this genome
- Valine/isoleucine biosynthesis, pyruvate => valine / 2-oxobutanoate => isoleucine (M00019)
- Serine biosynthesis, glycerate-3P => serine (M00020)
- Cysteine biosynthesis, serine => cysteine (M00021)
- Shikimate pathway, phosphoenolpyruvate + erythrose-4P => chorismate (M00022)
- Tryptophan biosynthesis, chorismate => tryptophan (M00023)
- Phenylalanine biosynthesis, chorismate => phenylpyruvate => phenylalanine (M00024)
- Tyrosine biosynthesis, chorismate => HPP => tyrosine (M00025)
- Riboflavin biosynthesis, plants and bacteria, GTP => riboflavin/FMN/FAD (M00125)
- Tetrahydrofolate biosynthesis, GTP => THF (M00126)
- C10-C20 isoprenoid biosynthesis, bacteria (M00364)
- Histidine biosynthesis, PRPP => histidine (M00026)
- Ornithine biosynthesis, glutamate => ornithine (M00028)
- Thiamine biosynthesis, prokaryotes, AIR (+ DXP/tyrosine) => TMP/TPP (M00127)
- De novo purine biosynthesis, PRPP + glutamine => IMP (M00048)
- Adenine ribonucleotide biosynthesis, IMP => ADP,ATP (M00049)
- Guanine ribonucleotide biosynthesis, IMP => GDP,GTP (M00050)
- De novo pyrimidine biosynthesis, glutamine (+ PRPP) => UMP (M00051)
- Ectoine biosynthesis, aspartate => ectoine (M00033)
- Deoxyribonucleotide biosynthesis, ADP/GDP/CDP/UDP => dATP/dGTP/dCTP/dUTP (M00053)
- beta-Oxidation, acyl-CoA synthesis (M00086)
- KDO2-lipid A biosynthesis, Raetz pathway, LpxL-LpxM type (M00060)
- CMP-KDO biosynthesis, ribulose-5P => CMP-KDO (M00063)
- ADP-LDmanHep biosynthesis, sedoheptulose-7P => ADP-LDmanHep (M00064)
- Cytochrome bd ubiquinol oxidase (M00153)
- Succinate dehydrogenase, prokaryotes (M00149)
- Citrate cycle, first carbon oxidation, oxaloacetate => 2-oxoglutarate (M00010)
- Citrate cycle, second carbon oxidation, 2-oxoglutarate => oxaloacetate (M00011)
- Glyoxylate cycle (M00012)
- Glycolysis, core module involving three-carbon compounds (M00002)
- Gluconeogenesis, oxaloacetate => fructose-6P (M00003)
- Pentose phosphate pathway (Pentose phosphate cycle) (M00004)
- Pentose phosphate pathway, oxidative phase, glucose-6P => ribulose-5P (M00006)
- Menaquinone biosynthesis, chorismate (+ polyprenyl-PP) => menaquinol (M00116)
- Glutathione biosynthesis, glutamate => glutathione (M00118)
- Pentose phosphate pathway, non-oxidative phase, fructose-6P => ribose-5P (M00007)
- Proline biosynthesis, glutamate => proline (M00015)
- Lysine biosynthesis, succinyl-DAP pathway, aspartate => lysine (M00016)
- Coenzyme A biosynthesis, pantothenate => CoA (M00120)
- Heme biosynthesis, plants and bacteria, glutamate => heme (M00121)
- Biotin biosynthesis, pimeloyl-ACP/CoA => biotin (M00123)
- Pyridoxal phosphate biosynthesis, erythrose-4P => pyridoxal-P (M00124)
- Assimilatory sulfate reduction, sulfate => H2S (M00176)
- Betaine biosynthesis, choline => betaine (M00555)
- Glycine cleavage system (M00621)
- Galactose degradation, Leloir pathway, galactose => alpha-D-glucose-1P (M00632)
- UDP-Gal biosynthesis, Gal => UDP-Gal (M00554)
- Isoleucine biosynthesis, threonine => 2-oxobutanoate => isoleucine (M00570)
- F-type ATPase, prokaryotes and chloroplasts (M00157)
- Phosphate acetyltransferase-acetate kinase pathway, acetyl-CoA => acetate (M00579)
- Leucine biosynthesis, 2-oxoisovalerate => 2-oxoisocaproate (M00432)
- Fatty acid biosynthesis, elongation (M00083)
- CAM (Crassulacean acid metabolism), dark (M00168)
- Pyruvate oxidation, pyruvate => acetyl-CoA (M00307)
- beta-Oxidation (M00087)
- Phosphatidylethanolamine (PE) biosynthesis, PA => PS => PE (M00093)
- dTDP-L-Rha biosynthesis, Glc-1P => dTDP-L-Rha (M00793)
- Glycogen biosynthesis, glucose-1P => glycogen/starch (M00854)
- Lipoic acid biosynthesis, plants and bacteria, octanoyl-ACP => dihydrolipoyl-E2/H (M00881)
- Proline degradation, proline => glutamate (M00970)
- UDP-GlcNAc biosynthesis, prokaryotes, Fru-6P => UDP-GlcNAc (M00909)
- Thiamine salvage pathway, HMP/HET => TMP (M00899)
- UDP-MurNAc biosynthesis, Fru-6P => UDP-MurNAc (M00995)
